One subsystem of 1841868.3 (emmamglass/ProbioticsAndWomensHealth), a genome-scale metabolic model of Provencibacterium massiliense: 11 reactions and 16 genes.
The model file names no subsystems; reactions are grouped by the subsystem or pathway that their identifiers have in BiGG, VMH, KEGG or MetaCyc, so a group may be only a fragment of its pathway.
Identifiers like hor:Hore_09480 are KEGG genes, often of other species, which seem to stand in for this genome's matching genes.

1. maltose glucohydrolase, EC 3.2.1.20
   Maltose + H2O <=> 2 ALPHA-D-GLUCOSE  (cytosol)
   Genes: hor:Hore_09480

2. R06088, EC 3.2.1.20, 3.2.1.26, 3.2.1.48
   H2O + Sucrose <=> FRUCTOSE + ALPHA-D-GLUCOSE  (cytosol)
   Genes: hor:Hore_09480

3. Hexokinase, EC 2.7.1.1, 2.7.1.4
   ATP + FRUCTOSE <=> ADP + H+ + 6-O-phosphonato-beta-D-fructofuranose  (cytosol)
   Genes: cale:FDN13_12190 or blab:EYS05_09105

4. 1,4-alpha-D-Glucan:orthophosphate alpha-D-glucosyltransferase, EC 2.4.1.1
   Glucose-1-phosphate + Amylose <=> Starch + Phosphate  (cytosol)
   Genes: crs:FQB35_03495 or rus:RBI_II00390 or rus:RBI_I01637 or capr:EQM14_14550

5. beta-D-Glucose 1-phosphate 1,6-phosphomutase, EC 5.4.2.6
   beta-D-Glucose 1-phosphate <=> beta-D-Glucose 6-phosphate  (cytosol)
   Genes: mbf:BHV42_00655 or ald:GFH31_12020

6. Adenosine Diphosphate Glucose Pyrophosphorylase, EC 2.7.7.27
   ATP + Glucose-1-phosphate => ADPglucose + PPi  (cytosol)
   Genes: rch:RUM_06300 or capr:EQM14_05080

7. D-Glucoside glucohydrolase, EC 3.2.1.21
   D-Glucoside + H2O <=> ROH + D-Glucose  (cytosol)
   Genes: now:GBF35_11770 or noa:BKM31_32915

8. Cellobiose Glucohydrolase, EC 3.2.1.21
   CELB + H2O <=> 2 beta-D-Glucose  (cytosol)
   Genes: now:GBF35_11770 or noa:BKM31_32915

9. Cellobiose:Phosphate Alpha-D-Glucosyltransferase, EC 2.4.1.20
   Glucose-1-phosphate + beta-D-Glucose => beta-Cellobiose + Phosphate  (cytosol)
   Genes: smq:SinmeB_5763

10. rxn11965, EC 2.7.1.69
   TRHL + Protein N-pros-phosphohistidine <=> Trehalose 6-phosphate + Protein histidine  (cytosol)
   Genes: phx:KGNDJEFE_00644 or eha:Ethha_0722

11. Protein-N(pai)-phosphohistidine:sugar N(pai)-phosphotransferase, EC 2.7.1.69
   Maltose + Protein N-pros-phosphohistidine <=> maltose-6-phosphate + Protein histidine  (cytosol)
   Genes: phx:KGNDJEFE_00644 or eha:Ethha_0722

Subsystem: Starch and sucrose metabolism